AGORA2 Helicobacter pylori Hp M1, a genome-scale metabolic model of Helicobacter pylori Hp M1: subsystems with one or two reactions
Reactions are grouped by the subsystem they have in other AGORA2 strains.

Ascorbate and aldarate metabolism
- 2-Dehydro-3-deoxy-L-pentonate -> 2,5-Dioxopentanoate + H2O in the cytoplasm. 2-Dehydro-3-deoxy-L-arabinonate hydro-lyase (EC 4.2.1.43), encoded by WP_000659892.1 or HPHPM1_RS03565.
- L-gulono-1,4-lactone + H2O <-> L-gulonate + H+ in the cytoplasm. L-Gulono-1,4-lactone lactonohydrolase, encoded by WP_000174026.1.

Benzoate degradation
- 2-Hydroxymuconate <-> 4-Oxalocrotonate in the cytoplasm. 4-oxalocrotonate tautomerase (EC 5.3.2.6), encoded by HPHPM1_RS08115.

Butanoate metabolism
- 2-Oxoglutarate + H+ + NADH <-> 2-hydroxyglutarate + NAD+ in the cytoplasm. 2-hydroxyglutarate dehydrogenase (EC 1.1.99.2), encoded by WP_000285087.1 or HPHPM1_RS03825.

Zeatin biosynthesis
- ATP + Dimethylallyl diphosphate + H+ <-> Isopentenyladenosine-5-triphosphate + Diphosphate in the cytoplasm. 2-Isopentenyl-diphosphate:ATP delta2-isopentenyltransferase, encoded by HPHPM1_RS09240 or WP_000636105.1.
- ADP + Dimethylallyl diphosphate + H+ <-> Isopnetenyladenosine-5-diphosphate + Diphosphate in the cytoplasm. 2-Isopentenyl-diphosphate:ADP delta2-isopentenyltransferase, encoded by WP_000636105.1 or HPHPM1_RS09240.

Carbon fixation pathways in prokaryotes
- 3-hydroxypropanoyl-CoA(4-) <-> H2O + acryloyl-CoA(4-) in the cytoplasm. 3-Hydroxypropionyl-CoA hydro-lyase, encoded by HPHPM1_RS06210 or WP_001124019.1.

Aminobenzoate degradation
- 4-hydroxybenzoate + H+ <-> CO2 + Phenol in the cytoplasm. 4 hydroxybenzoate carboxy lyase phenol forming, encoded by WP_000226171.1.
- Benzamide + H2O -> benzoate + Ammonium in the cytoplasm. Acylamide aminohydrolase (EC 3.5.1.4), encoded by HPHPM1_RS04775.

Plant polysaccharide degradation
- Apigenin 7-O-beta-D-glucoside + UDP-apiose <-> Apigenin 7-O-[beta-D-apiosyl-(1->2)-beta-D-glucoside] + H+ + UDP in the cytoplasm. UDP-apiose:apigenin 7-O-beta-D-glucoside 2-O-beta-D-apiofuranosyltransferase, encoded by HPHPM1_RS04710.

Steroid metabolism
- Acetyl-CoA + cortisol <-> CoA + Hydrocortisone acetate in the cytoplasm. Acetyl-CoA:cortisol O-acetyltransferase, encoded by WP_000886309.1.

Nucleotide salvage pathway
- Adenine + 5-Phospho-alpha-D-ribose 1-diphosphate -> AMP + Diphosphate in the cytoplasm. Adenine Phosphoribosyltransferase (EC 2.4.2.7, 2.4.2.8), encoded by WP_001006098.1 or HPHPM1_RS05990.
- Guanine + 5-Phospho-alpha-D-ribose 1-diphosphate -> GMP + Diphosphate in the cytoplasm. Guanine Phosphoribosyltransferase (EC 2.4.2.22, 2.4.2.7, 2.4.2.8), encoded by HPHPM1_RS07190.

Atrazine degradation
- Biuret + H2O <-> Allophanate + Ammonium in the cytoplasm. biuret amidohydrolase, encoded by WP_001185853.1 or HPHPM1_RS07470.
- Biuret + H2O + H+ <-> CO2 + Ammonium + Urea in the cytoplasm. Biuret amidohydrolase, encoded by WP_001185853.1 or HPHPM1_RS07470.

Transport, extracellular
- Benzamide [extracellular] <-> Benzamide [periplasm]. Benzamide diffusion extracellular to periplasm, no gene assigned.

C5-branched dibasic acid metabolism
- (3S)-Citryl-CoA <-> Acetyl-CoA + H+ + Oxaloacetate in the cytoplasm. (3S)-citryl-CoA oxaloacetate-lyase (acetyl-CoA-forming), encoded by HPHPM1_RS04770 or WP_000208866.1.

Oxidative phosphorylation
- 2 Ferrocytochrome C + Hydrogen peroxide + 2 H+ -> 2 Ferricytochrome c + 2 H2O in the cytoplasm. Cytochrome c peroxidase (EC 1.11.1.5), encoded by WP_000881264.1.
- H2O + Diphosphate -> H+ + 2 phosphate in the cytoplasm. Inorganic Diphosphatase (EC 3.6.1.1), encoded by WP_001047386.1 or HPHPM1_RS06640.

Squalene and cholesterol synthesis
- (R)-5-Diphosphomevalonate + ATP -> ADP + CO2 + Isopentenyl diphosphate + phosphate in the cytoplasm. Diphosphomevalonate Decarboxylase, Cytosol, encoded by WP_001879169.1.
- Farnesyl diphosphate <-> alpha-Farnesene + Diphosphate in the cytoplasm. (2E,6E)-farnesyl-diphosphate diphosphate-lyase(alpha-farnesene-forming), encoded by HPHPM1_RS06865 or WP_001094018.1.

tRNA Charging
- L-Glutamyl-tRNA(Glu) + H+ + NADPH -> L-Glutamate 1-semialdehyde + NADP+ + tRNA (Glu) in the cytoplasm. glutamyl-tRNA reductase (EC 1.2.1.70), encoded by HPHPM1_RS04495 or WP_000418394.1.
- ATP + L-glutamate + tRNA (Glu) -> AMP + L-Glutamyl-tRNA(Glu) + Diphosphate in the cytoplasm. Glutamyl-tRNA synthetase (EC 6.1.1.17), encoded by HPHPM1_RS05520.

Glyoxylate and dicarboxylate metabolism
- glycolate + O2 -> glyoxylate + Hydrogen peroxide in the cytoplasm. Glycolate oxidase (EC 1.1.3.15), encoded by HPHPM1_RS05685.
- O2 + (S)-2-Hydroxy acid <-> 2-Oxocarboxylate + Hydrogen peroxide in the cytoplasm. (S)-2-Hydroxy-acid:oxygen 2-oxidoreductase, encoded by HPHPM1_RS05685.

Geraniol degradation
- H2O + NAD+ + trans-Citral <-> Geranic acid + 2 H+ + NADH in the cytoplasm. geranial:NAD+ oxidoreductase, encoded by WP_000860875.1 or HPHPM1_RS09010.

Sphingolipid metabolism
- H2O + sphingomyelin betaine -> choline phosphate(1-) + N-acylsphingosine + H+ in the cytoplasm. Sphingomyelin Phosphodiesterase (EC 3.1.4.12), encoded by WP_000733546.1 or HPHPM1_RS03865.

Selenoamino acid metabolism
- H2O + selenomethionine <-> 2-Oxobutanoate + Methaneselenol + Ammonium in the cytoplasm. Cystathionine Gamma-Lyase (EC 4.4.1.1), encoded by 992117.3.312.peg.
- Selenohomocysteine + L-serine -> H2O + Selenocystathionine in the cytoplasm. Selanocystathionine Beta-Synthase (EC 4.2.1.22), encoded by HPHPM1_RS03880.

Histidine metabolism
- H2O + Indole-3-acetamide -> indole-3-acetate + Ammonium in the cytoplasm. iad[c] amidohydrolase (EC 3.5.1.4), encoded by HPHPM1_RS04775.
- 4-Imidazolone-5-propanoate + H2O -> N-Formimidoyl-L-glutamate + H+ in the cytoplasm. Imidazolonepropionase (EC 3.5.2.7), encoded by WP_000604480.1 or HPHPM1_RS02960.

Taurine and hypotaurine metabolism
- L-cysteate(1-) + H+ -> CO2 + Taurine in the cytoplasm. 3-Sulfoalanine Carboxy-Lyase (EC 4.1.1.15, 4.1.1.29), encoded by WP_001158533.1 or HPHPM1_RS06580.
- L-arginine + Taurine <-> Ornithine + Taurocyamine in the cytoplasm. L-arginine:taurine amidinotransferase, encoded by HPHPM1_RS02715 or WP_001155081.1.

Histone phosphorylation
- Protein serine <-> [Protein]-D-serine in the cytoplasm. [Protein]-L-serine epimerase, encoded by WP_000690370.1 or HPHPM1_RS05880.
- ATP + Protein histidine -> ADP + H+ + Protein N-pros-phosphohistidine in the cytoplasm. ATP:protein-L-histidine N(pi)-phosphotransferase, encoded by WP_000404801.1 or HPHPM1_RS08020.

Limonene and pinene degradation
- cis-2-Methyl-5-isopropylhexa-2,5-dienal + H2O + NAD+ <-> cis-2-Methyl-5-isopropylhexa-2,5-dienoic acid + 2 H+ + NADH in the cytoplasm. cis-2-Methyl-5-isopropylhexa-2,5-dienal dehydrogenase, encoded by HPHPM1_RS09010 or WP_000860875.1.
- H2O + NAD+ + trans-2-Methyl-5-isopropylhexa-2,5-dienal <-> 2 H+ + NADH + trans-2-Methyl-5-isopropylhexa-2,5-dienoic acid in the cytoplasm. trans-2-Methyl-5-isopropylhexa-2,5-dienal dehydrogenase, encoded by WP_000860875.1 or HPHPM1_RS09010.

Naphthalene degradation
- 2-Methylnaphthalene + Fumarate -> Naphthyl-2-methyl-succinic acid in the cytoplasm. Spore photoproduct lyase (EC 4.1.99.-), encoded by WP_000603412.1.

Cyanoamino acid metabolism
- (Z)-Phenylacetaldehyde oxime <-> Benzyl cyanide + H2O in the cytoplasm. (Z)-phenylacetaldehyde-oxime hydro-lyase, encoded by HPHPM1_RS08195 or WP_000918012.1.

Starch and sucrose metabolism
- 2 Sucrose <-> 1F-beta-D-Fructosylsucrose + D-glucose in the cytoplasm. Sucrose:sucrose 1F-beta-D-fructosyltransferase, encoded by WP_000559397.1.

Isoquinoline alkaloid biosynthesis
- S-Adenosyl-L-methionine + Phospholipid olefinic fatty acid <-> S-Adenosyl-L-homocysteine + H+ + Phospholipid methylene fatty acid in the cytoplasm. S-Adenosyl-L-methionine:unsaturated-phospholipid methyltransferase, encoded by HPHPM1_RS02655.

Others
- H2O + Peptide-L-methionine + Oxidized thioredoxin <-> Peptide-L-methionine (R)-S-oxide + Reduced thioredoxin in the cytoplasm. Peptide-methionine thioredoxin-disulfide S-oxidoreductase, encoded by HPHPM1_RS04420 or WP_000699030.1.

Unassigned
- Isocitrate + NADP+ <-> oxalatosuccinate(3-) + H+ + NADPH in the cytoplasm. Isocitrate:NADP+ Oxidoreductase (Decarboxylating) Ec:1.1.1.42, encoded by HPHPM1_RS03485.
- oxalatosuccinate(3-) + H+ -> 2-Oxoglutarate + CO2 in the cytoplasm. Oxalosuccinate:NADP+ Oxidoreductase (Decarboxylating) Ec:1.1.1.42, encoded by HPHPM1_RS03485.

CoA catabolism
- N-[(R)-pantothenoyl]-L-cysteinate + ATP <-> N-((R)-4-Phosphopantothenoyl)-L-cysteine + ADP + H+ in the cytoplasm. ATP:Pantothenate 4-Phosphotransferase (EC 2.7.1.33), encoded by WP_033590622.1.

Bile acid synthesis
- NAD+ + 5beta-cholestane-3alpha,7alpha,26-triol <-> H+ + NADH + 3alpha,7alpha-dihydroxy-5beta-cholestan-26-al in the cytoplasm. Alcohol Dehydrogenase Bile Acid Biosynthesis, encoded by HPHPM1_RS06190 or HPHPM1_RS02970.